Escherichia coli 042 (maitevs/proyecto_redes): beta-Alanine metabolism
Organism: Escherichia coli 042
6 reactions and 13 genes.
The model file names no subsystems; reactions are grouped by the subsystem or pathway that their identifiers have in BiGG, VMH, KEGG or MetaCyc, so a group may be only a fragment of its pathway.

1. Beta-Aminopropion Aldehyde:NAD+ Oxidoreductase (BAMPPALDOX)
   Beta-Aminopropion aldehyde + Water + Nicotinamide adenine dinucleotide => Beta-alanine + 2 Proton + Nicotinamide adenine dinucleotide - reduced  (cytosol)
   Genes: WP_014639341.1 or WP_000115951.1 or WP_000153502.1 or WP_001075657.1 or EC042_RS08165

2. N-(D-1-carboxyethyl)-beta-alanine:NAD+ oxidoreductase(beta-alanine-forming) (CEBALAOR)
   Beta-Alanopine + Water + Nicotinamide adenine dinucleotide <=> Beta-alanine + Proton + Nicotinamide adenine dinucleotide - reduced + Pyruvate  (cytosol)
   Genes: WP_001487721.1 or EC042_RS00290

3. Beta-Alanyl-N(pai)-methyl-L-histidine hydrolase (BAMHH)
   Anserine + Water <=> 3-Methylhistidine + Beta-alanine  (cytosol)
   Genes: WP_000444562.1

4. N-Acetyl-beta-alanine amidohydrolase (NABALAAH)
   Water + N-Acetyl-beta-alanine <=> Acetate + Beta-alanine  (cytosol)
   Genes: WP_014639315.1 or EC042_RS03655 or WP_000271154.1

5. 4-Aminobutyraldehyde:nad[c]+ oxidoreductase (ABUTR)
   4-Aminobutanal + Water + Nicotinamide adenine dinucleotide phosphate <=> 4-Aminobutanoate + 2 Proton + Nicotinamide adenine dinucleotide phosphate - reduced  (cytosol)
   Genes: WP_001075657.1 or WP_000153502.1 or WP_014639341.1 or WP_000115951.1

6. Beta-Alanyl-CoA cmmonia-lyase (BACOAAL)
   Beta-Alanyl-CoA <=> Ammonium + Acryloyl-CoA(4-)  (cytosol)
   Genes: WP_001230090.1 or EC042_RS23120

Genes: WP_014639341.1, WP_000115951.1, WP_000153502.1, WP_001075657.1, EC042_RS08165, WP_001230090.1, EC042_RS23120, WP_001487721.1, EC042_RS00290, WP_000444562.1, WP_014639315.1, EC042_RS03655, WP_000271154.1